Path2Models BMID000000141863: Fructose and mannose metabolism
Organism: Paenibacillus polymyxa (strain E681)
28 reactions and 46 genes.
The model assigns no subsystems; reactions are grouped by the KEGG pathway of their KEGG reaction, so a group may be only a fragment of its pathway. Arrows are two-way because the pipeline did not curate directions.

- D-fructofuranose 1,6-bisphosphate(4-) <-> D-glyceraldehyde 3-phosphate + glycerone phosphate in the intracellular. D-fructose-1,6-bisphosphate D-glyceraldehyde-3-phosphate-lyase (glycerone-phosphate-forming) (EC 4.1.2.13), encoded by PPE_00137 or MetaCyc_GH6J_137_MONOMER. KEGG R01068, R01070.
- glycerone phosphate <-> D-glyceraldehyde 3-phosphate in the intracellular. D-glyceraldehyde-3-phosphate aldose-ketose-isomerase (EC 5.3.1.1), encoded by PPE_00197 or MetaCyc_GH6J_196_MONOMER. KEGG R01015.
- D-glyceraldehyde + glycerone phosphate <-> D-fructofuranose 1-phosphate(2-) in the intracellular. D-Fructose 1-phosphate D-glyceraldehyde-3-phosphate-lyase (EC 4.1.2.13), encoded by PPE_00137 or MetaCyc_GH6J_137_MONOMER. KEGG R02568.
- 2 H(+) + Protein histidine + D-fructofuranose 1-phosphate(2-) <-> beta-D-fructofuranose + Protein N(pi)-phospho-L-histidine in the intracellular. Protein-N(pai)-phosphohistidine:sugar N(pai)-phosphotransferase (EC 2.7.1.69), encoded by PPE_01619 or PPE_04817. KEGG R03232.
- 2 H(+) + Protein histidine + D-sorbitol-6-phosphate <-> D-mannitol + Protein N(pi)-phospho-L-histidine in the intracellular. Protein-N(pai)-phosphohistidine:sugar N(pai)-phosphotransferase (EC 2.7.1.69), encoded by PPE_03540 or PPE_03542. KEGG R02704.
- 2 H(+) + D-mannopyranose 6-phosphate(2-) + Protein histidine <-> D-mannopyranose + Protein N(pi)-phospho-L-histidine in the intracellular. Protein-N(pai)-phosphohistidine:sugar N(pai)-phosphotransferase (EC 2.7.1.69), encoded by PPE_01463 or PPE_01464 or PPE_01465 or PPE_01466. KEGG R02630.
- H2O + 1,4-beta-D-Mannan <-> D-mannopyranose in the intracellular. beta-D-mannan hydrolases (EC 3.2.1.25, 3.2.1.78), encoded by PPE_00597. KEGG R01332.
- H(+) + D-mannopyranose 6-phosphate(2-) + ADP <-> D-mannopyranose + ATP in the intracellular. ATP:D-mannose 6-phosphotransferase (EC 2.7.1.1, 2.7.1.7), encoded by PPE_01463 or PPE_01464 or PPE_01465 or PPE_01466. KEGG R01326.
- alpha-D-glucose <-> beta-D-fructofuranose in the intracellular. alpha-D-Glucose aldose-ketose-isomerase (EC 5.3.1.5), encoded by PPE_04055. KEGG R00878.
- H(+) + ADP + beta-D-fructofuranose 6-phosphate(2-) <-> beta-D-fructofuranose + ATP in the intracellular. ATP:D-fructose 6-phosphotransferase (EC 2.7.1.1, 2.7.1.4), encoded by PPE_01402 or PPE_01468. KEGG R00760, R00867.
- H(+) + ADP + D-fructofuranose 1-phosphate(2-) <-> beta-D-fructofuranose + ATP in the intracellular. ATP:D-fructose 1-phosphotransferase (EC 2.7.1.3), encoded by PPE_01619 or PPE_04817. KEGG R00866.
- H(+) + D-fructofuranose 1,6-bisphosphate(4-) + ADP <-> ATP + D-fructofuranose 1-phosphate(2-) in the intracellular. ATP:D-fructose-1-phosphate 6-phosphotransferase (EC 2.7.1.56), encoded by PPE_01618 or MetaCyc_GH6J_1612_MONOMER. KEGG R02071.
- (S)-lactaldehyde + glycerone phosphate <-> L-rhamnulose 1-phosphate(2-) in the intracellular. L-Rhamnulose-1-phosphate lactaldehyde-lyase (EC 4.1.2.19), encoded by PPE_04765 or MetaCyc_GH6J_4746_MONOMER. KEGG R02263.
- H(+) + L-rhamnulose 1-phosphate(2-) + ADP <-> L-rhamnulose + ATP in the intracellular. ATP:L-rhamnulose 1-phosphotransferase (EC 2.7.1.5), encoded by PPE_02153 or MetaCyc_GH6J_2147_MONOMER. KEGG R03014.
- L-rhamnulose <-> L-rhamnopyranose in the intracellular. L-Rhamnose ketol-isomerase (EC 5.3.1.14), encoded by PPE_04764 or MetaCyc_GH6J_4745_MONOMER. KEGG R02437.
- L-rhamnofuranose <-> L-rhamnopyranose in the intracellular. R02438, no gene assigned. KEGG R02438.
- H(+) + D-fructofuranose 1,6-bisphosphate(4-) + ADP <-> ATP + beta-D-fructofuranose 6-phosphate(2-) in the intracellular. ATP:D-fructose-6-phosphate 1-phosphotransferase (EC 2.7.1.11), encoded by PPE_01700 or PPE_02171 or MetaCyc_GH6J_1694_MONOMER. KEGG R00756, R04779.
- H2O + D-fructofuranose 1,6-bisphosphate(4-) <-> beta-D-fructofuranose 6-phosphate(2-) + phosphate in the intracellular. D-Fructose-1,6-bisphosphate 1-phosphohydrolase (EC 3.1.3.11), encoded by PPE_02171 or PPE_01700 or MetaCyc_GH6J_2165_MONOMER. KEGG R00762, R04780.
- H(+) + NADH(2-) + beta-D-fructofuranose 6-phosphate(2-) <-> NAD(+) + D-sorbitol-6-phosphate in the intracellular. D-Mannitol-1-phosphate:NAD+ 5-oxidoreductase (EC 1.1.1.140, 1.1.1.17), encoded by PPE_03539. KEGG R00758, R02703.
- beta-D-fructofuranose 6-phosphate(2-) <-> D-mannopyranose 6-phosphate(2-) in the intracellular. D-mannose-6-phosphate aldose-ketose-isomerase (EC 5.3.1.8), encoded by PPE_01353 or MetaCyc_GH6J_229_MONOMER or MetaCyc_GH6J_230_MONOMER or MetaCyc_GH6J_492_MONOMER or MetaCyc_GH6J_1348_MONOMER. KEGG R00772, R01819.
- alpha-D-mannose 1-phosphate(2-) <-> D-mannopyranose 6-phosphate(2-) in the intracellular. D-mannose 6-phosphate 1,6-phosphomutase (EC 5.4.2.8), encoded by MetaCyc_GH6J_4423_MONOMER. KEGG R01818.
- H(+) + D-fructofuranose 1,6-bisphosphate(4-) + phosphate <-> diphosphate(3-) + beta-D-fructofuranose 6-phosphate(2-) in the intracellular. diphosphate:D-fructose-6-phosphate 1-phosphotransferase (EC 2.7.1.90), encoded by PPE_01700 or PPE_02171. KEGG R00764, R02073.
- H2O + beta-D-fructofuranose 2,6-bisphosphate(4-) <-> beta-D-fructofuranose 6-phosphate(2-) + phosphate in the intracellular. beta-D-fructose-2,6-bisphosphate 2-phosphohydrolase (EC 3.1.3.25, 3.1.3.46), encoded by MetaCyc_GH6J_112_MONOMER. KEGG R00763, R02731.
- H(+) + GTP + alpha-D-mannose 1-phosphate(2-) <-> diphosphate(3-) + GDP-alpha-D-mannose in the intracellular. GTP:alpha-D-mannose-1-phosphate guanylyltransferase (EC 2.7.7.13), encoded by PPE_01135 or MetaCyc_GH6J_2511_MONOMER. KEGG R00885.
- H2O + GDP-4-dehydro-6-deoxy-alpha-D-mannose(2-) <-> GDP-alpha-D-mannose in the intracellular. GDP-mannose 4,6-hydro-lyase (GDP-4-dehydro-6-deoxy-D-mannose-forming) (EC 4.2.1.47), encoded by PPE_01144 or MetaCyc_GH6J_1139_MONOMER. KEGG R00888.
- H(+) + GDP-alpha-D-mannose + phosphate <-> H(+) + GDP(2-) + alpha-D-mannose 1-phosphate(2-) in the intracellular. GDP:D-mannose-1-phosphate guanylyltransferase (EC 2.7.7.22), encoded by PPE_01135 or MetaCyc_GH6J_1130_MONOMER or MetaCyc_GH6J_2193_MONOMER or MetaCyc_GH6J_3704_MONOMER. KEGG R00883.
- H(+) + GDP-4-dehydro-6-deoxy-alpha-D-mannose(2-) + NADPH <-> GDP-beta-L-fucose(2-) + NADP(+) in the intracellular. GDP-L-fucose:NADP+ 4-oxidoreductase (3,5-epimerizing) (EC 1.1.1.271), encoded by PPE_01143 or MetaCyc_GH6J_1138_MONOMER. KEGG R05692.
- H(+) + NADPH + L-sorbose 1-phosphate <-> D-glucitol 6-phosphate + NADP(+) in the intracellular. R03234 (EC 1.1.1.-), encoded by PPE_03553. KEGG R03234.